Pathway: Metabolic pathways - Callorhinchus milii (elephant shark) (part 7 of 12)
KEGG pathway cmk01100
Organism: Callorhinchus milii (elephant shark) (Eukaryotes > Animals > other Vertebrates > Cartilaginous fishes)
Derived from the reference map by orthology, which does not show that the pathway is active here.

Further reactions
* Ubiquinone + NADH + H+ => Ubiquinol + NAD+. Ubiquinone + NADH + H+ + 4 H+ <=> Ubiquinol + NAD+ + 4 H+ (R11945, EC 7.1.1.2). Catalysed by NADH-ubiquinone oxidoreductase chain 1: ND1 (9385357); NADH-ubiquinone oxidoreductase chain 2: ND2 (9385345); NADH-ubiquinone oxidoreductase chain 3: ND3 (9385351); NADH-ubiquinone oxidoreductase chain 4: ND4 (9385353); NADH-ubiquinone oxidoreductase chain 4L: ND4L (9385352); NADH-ubiquinone oxidoreductase chain 5: ND5 (9385354); NADH-ubiquinone oxidoreductase chain 6: ND6 (9385355); NADH dehydrogenase (ubiquinone) Fe-S protein 1: ndufs1 (103182876); NADH dehydrogenase (ubiquinone) Fe-S protein 2: 103175779, 121850168, 121850203; NADH dehydrogenase (ubiquinone) Fe-S protein 3: ndufs3 (103174958); NADH dehydrogenase (ubiquinone) Fe-S protein 7: ndufs7 (103181937); NADH dehydrogenase (ubiquinone) Fe-S protein 8: 103172416; NADH dehydrogenase (ubiquinone) flavoprotein 2: ndufv2 (103181050).
* Ubiquinone + Succinate <=> Ubiquinol + Fumarate (R13223, EC 1.3.5.1). Catalysed by succinate dehydrogenase (ubiquinone) flavoprotein subunit: sdha; succinate dehydrogenase (ubiquinone) iron-sulfur subunit: sdhb.
* D-Ribose 5-phosphate <=> 5-Phospho-alpha-D-ribose 1-diphosphate. ATP + D-Ribose 5-phosphate <=> AMP + 5-Phospho-alpha-D-ribose 1-diphosphate (R01049, EC 2.7.6.1). Catalysed by ribose-phosphate pyrophosphokinase: prps1b (103177083), 103177588.
* (Glc)3 (GlcNAc)2 (Man)9 (PP-Dol)1 + Protein asparagine <=> Dolichyl diphosphate + (Glc)3 (GlcNAc)2 (Man)9 (Asn)1. Protein asparagine + G00008 <=> Dolichyl diphosphate + G00009 (R05976, EC 2.4.99.18). Catalysed by dolichyl-diphosphooligosaccharide---protein glycosyltransferase subunit 4: 103172096, ost4 (103188315); dolichyl-diphosphooligosaccharide---protein glycosyltransferase: stt3b (103176264), stt3a (103180290), 121852105; dolichyl-diphosphooligosaccharide---protein glycosyltransferase subunit 1 (ribophorin I): rpn1 (103176673); dolichyl-diphosphooligosaccharide---protein glycosyltransferase subunit 2 (ribophorin II): rpn2 (103171923); dolichyl-diphosphooligosaccharide---protein glycosyltransferase subunit DAD1/OST2: 103186440, 103186441; dolichyl-diphosphooligosaccharide---protein glycosyltransferase subunit DDOST/WBP1: ddost (103187645).
* ADP + Orthophosphate <=> ATP + H2O. ATP + H2O <=> ADP + Orthophosphate (R00086, EC 3.6.1.15, 3.6.1.5, 3.6.1.-). Catalysed by adenosinetriphosphatase: 103184645; apyrase: 103181555, 103181556, 103181557, 103182999, 103183097, 103183098, entpd1 (103189973); nucleoside-triphosphatase: ntpcr (103179258).
* Malonyl-[acyl-carrier protein] + Hexadecanoyl-[acp] <=> 3-Oxostearoyl-[acp]. Hexadecanoyl-[acp] + Malonyl-[acyl-carrier protein] <=> 3-Oxostearoyl-[acp] + Acyl-carrier protein + CO2 (R07762, EC 2.3.1.179, 2.3.1.199). Catalysed by 3-oxoacyl-[acyl-carrier-protein] synthase II: oxsm; elongation of very long chain fatty acids protein 6: 103180891, 103182716.
* Octanoyl-[acp] <=> Octanoic acid. Octanoyl-[acp] + H2O <=> Acyl-carrier protein + Octanoic acid (R08157, EC 3.1.2.21). Catalysed by medium-chain acyl-[acyl-carrier-protein] hydrolase: olah.
* Decanoyl-[acp] <=> Decanoic acid. Decanoyl-[acp] + H2O <=> Acyl-carrier protein + Decanoic acid (R08158, EC 3.1.2.21). Catalysed by medium-chain acyl-[acyl-carrier-protein] hydrolase: olah.
* Tetradecanoyl-[acp] <=> Tetradecanoic acid. Tetradecanoyl-[acp] + H2O <=> Acyl-carrier protein + Tetradecanoic acid (R08159, EC 3.1.2.14). Catalysed by fatty acid synthase, animal type: fasn.
* Hexadecanoyl-[acp] <=> Hexadecanoic acid. Hexadecanoyl-[acp] + H2O <=> Acyl-carrier protein + Hexadecanoic acid (R01706, EC 2.3.1.85). Catalysed by fatty acid synthase, animal type: fasn.
* Hexadecanoic acid <=> Palmitoyl-CoA. Palmitoyl-CoA + H2O <=> CoA + Hexadecanoic acid (R01274, EC 3.1.2.2, 3.1.2.22). Catalysed by acyl-coenzyme A thioesterase 1/2/4: 103175230, 103175231, 103175232, 103188943; palmitoyl-protein thioesterase: ppt1 (103188689); acyl-coenzyme A thioesterase 7: acot7 (103184198).
* Palmitoyl-CoA + Retinol <=> CoA + Retinyl palmitate (R02367, EC 2.3.1.76). Catalysed by diacylglycerol O-acyltransferase 1: 103183634, 103185953.
* Links Retinyl palmitate and Hexadecanoic acid + Retinol. Retinyl palmitate + H2O <=> Retinol + Hexadecanoic acid (R02368, EC 3.1.1.-). Catalysed by patatin-like phospholipase domain-containing protein 4: pnpla4 (103172332).
* Retinol <=> Retinal. Retinol + NAD+ <=> Retinal + NADH + H+ (R02124, EC 1.1.1.1, 1.1.1.105). Catalysed by S-(hydroxymethyl)glutathione dehydrogenase / alcohol dehydrogenase: adh5 (103188743), 121851506; retinol dehydrogenase / 3alpha-hydroxysteroid dehydrogenase: 103176388; all-trans-retinol dehydrogenase (NAD+): sdr16c5b (103177053); dehydrogenase/reductase SDR family member 7C: dhrs7cb (103175680).
* Retinal <=> beta-Carotene. beta-Carotene + Oxygen <=> 2 Retinal (R00032, EC 1.13.11.63). Catalysed by beta-carotene 15,15'-dioxygenase: 103175958.
* Retinal <=> Retinoate. Retinal + NAD+ + H2O <=> Retinoate + NADH + H+ (R02123, EC 1.2.1.36). Catalysed by retinal dehydrogenase: aldh1a1 (103182367), 103187113, aldh1a3 (103187716).
* Retinoate <=> all-trans-4-Hydroxyretinoic acid. Retinoate + [Reduced NADPH---hemoprotein reductase] + Oxygen <=> all-trans-4-Hydroxyretinoic acid + [Oxidized NADPH---hemoprotein reductase] + H2O (R08392, EC 1.14.14.1, 1.14.14.-). Catalysed by cytochrome P450 family 3 subfamily A: 103185125; cytochrome P450 family 26 subfamily A: cyp26a1 (103180634); cytochrome P450 family 26 subfamily B: 103177379, cyp26b1 (103187260); cytochrome P450 family 26 subfamily C: 103180630.
* Links Retinol and Retinyl ester. Acyl-CoA + Retinol <=> CoA + Retinyl ester (R02366, EC 2.3.1.76). Catalysed by diacylglycerol O-acyltransferase 1: 103183634, 103185953.
* Links Retinyl ester and 11-cis-Retinol. Retinyl ester + H2O <=> 11-cis-Retinol + Fatty acid (R08388, EC 3.1.1.64). Catalysed by retinoid isomerohydrolase / lutein isomerase: 103189136.
* 11-cis-Retinol <=> 11-cis-Retinyl palmitate. Palmitoyl-CoA + 11-cis-Retinol <=> CoA + 11-cis-Retinyl palmitate (R08381, EC 2.3.1.76). Catalysed by diacylglycerol O-acyltransferase 1: 103183634, 103185953.
* 11-cis-Retinol <=> 11-cis-Retinyl palmitate. Palmitoylphosphatidylcholine + 11-cis-Retinol <=> 11-cis-Retinyl palmitate + 2-Acyl-sn-glycero-3-phosphocholine (R08389, EC 2.3.1.135). Catalysed by phosphatidylcholine-retinol O-acyltransferase: 103189387.
* Retinol <=> Retinal. Retinol + NADP+ <=> Retinal + NADPH + H+ (R08379, EC 1.1.1.300, 1.1.1.-). Catalysed by short-chain dehydrogenase/reductase 3: 103172070; dehydrogenase/reductase SDR family member 4: 103186045; retinol dehydrogenase 8: rdh8a (103191242), 121851671; retinol dehydrogenase 10: 103174570; retinol dehydrogenase 12: rdh12 (103175207), si:ch211-107o10.3 (103186371), zgc:112332 (103187903); retinol dehydrogenase 13: 103179224.
* Links Retinol and Retinyl ester. Phosphatidylcholine + Retinol <=> 2-Acyl-sn-glycero-3-phosphocholine + Retinyl ester (R08387, EC 2.3.1.135). Catalysed by phosphatidylcholine-retinol O-acyltransferase: 103189387.
* CoA <=> Acyl-carrier protein. CoA + Apo-[acyl-carrier protein] <=> Adenosine 3',5'-bisphosphate + Acyl-carrier protein (R01625, EC 2.7.8.-). Catalysed by 4'-phosphopantetheinyl transferase: aasdhppt (103185768).
* Pantetheine 4'-phosphate <=> Dephospho-CoA. Dephospho-CoA + H2O <=> Pantetheine 4'-phosphate + AMP (R03036, EC 3.6.1.9). Catalysed by ectonucleotide pyrophosphatase/phosphodiesterase family member 1/3: 103182285, 103182286.
* Acetyl-CoA <=> Malonyl-CoA. Malonyl-CoA <=> Acetyl-CoA + CO2 (R00233, EC 4.1.1.9). Catalysed by malonyl-CoA decarboxylase: mlycd (103175949).
* Malonyl-CoA <=> Very-long-chain 3-oxoacyl-CoA. Very-long-chain acyl-CoA + Malonyl-CoA <=> Very-long-chain 3-oxoacyl-CoA + CO2 + CoA (R10825, EC 2.3.1.199). Catalysed by elongation of very long chain fatty acids protein 6: 103180891, 103182716; elongation of very long chain fatty acids protein 2: elovl2 (103184556); elongation of very long chain fatty acids protein 5: elovl5 (103179003); elongation of very long chain fatty acids protein 1: 103174616; elongation of very long chain fatty acids protein 4: 103181830, 103182793, elovl4a (103186183); elongation of very long chain fatty acids protein 7: elovl7a (103177806).
* Acetoacetyl-CoA <=> Acetoacetate. ATP + Acetoacetate + CoA <=> AMP + Diphosphate + Acetoacetyl-CoA (R01357, EC 6.2.1.16). Catalysed by acetoacetyl-CoA synthetase: aacs (103184387).
* Cholesterol <=> Cholesterol sulfate. Cholesterol + Sulfate <=> Cholesterol sulfate + H2O (R08941, EC 3.1.6.2). Catalysed by steryl-sulfatase: sts (103189013).
* Cholesterol <=> Cholesterol sulfate. Cholesterol + 3'-Phosphoadenylyl sulfate <=> Cholesterol sulfate + Adenosine 3',5'-bisphosphate (R08977, EC 2.8.2.2). Catalysed by alcohol sulfotransferase: 103182604, 103185646.
* Cholesterol <=> 7-Dehydrocholesterol. Cholesterol + Oxygen + NADH + H+ <=> 7-Dehydrocholesterol + NAD+ + 2 H2O (R11007, EC 1.14.19.21). Catalysed by cholesterol 7-desaturase: zgc:92275 (103183010).
* Cholesterol <=> 7-Dehydrocholesterol. Cholesterol + Oxygen + NADPH + H+ <=> 7-Dehydrocholesterol + NADP+ + 2 H2O (R11008, EC 1.14.19.21). Catalysed by cholesterol 7-desaturase: zgc:92275.
* 3alpha,7alpha-Dihydroxy-5beta-cholestane <=> 3alpha,7alpha,12alpha-Trihydroxy-5beta-cholestane. 3alpha,7alpha-Dihydroxy-5beta-cholestane + [Reduced NADPH---hemoprotein reductase] + Oxygen <=> 3alpha,7alpha,12alpha-Trihydroxy-5beta-cholestane + [Oxidized NADPH---hemoprotein reductase] + H2O (R07204, EC 1.14.14.139). Catalysed by sterol 12-alpha-hydroxylase: 103188298.
* Episterol <=> 5,7,24(28)-Ergostatrienol. Episterol + 2 Ferrocytochrome b5 + Oxygen + 2 H+ <=> 5,7,24(28)-Ergostatrienol + 2 Ferricytochrome b5 + 2 H2O (R07505). Catalysed by Delta7-sterol 5-desaturase: 103190397, 121850762.
* 24-Methylenecholesterol <=> 24-epi-Campesterol. 24-Methylenecholesterol + NADPH + H+ <=> 24-epi-Campesterol + NADP+ (R11096, EC 1.3.1.-). Catalysed by Delta24-sterol reductase: dhcr24.
* Carnosine <=> beta-Alanyl-N(pi)-methyl-L-histidine. S-Adenosyl-L-methionine + Carnosine <=> S-Adenosyl-L-homocysteine + beta-Alanyl-N(pi)-methyl-L-histidine (R02144, EC 2.1.1.22). Catalysed by carnosine N-methyltransferase: carnmt1 (103182375).
* beta-Alanine <=> Carnosine. Carnosine + H2O <=> beta-Alanine + L-Histidine (R01166, EC 3.4.13.18). Catalysed by cytosolic nonspecific dipeptidase: cndp2 (103184951).
* 3-Oxopropanoate <=> beta-Alanine. beta-Alanine + 2-Oxoglutarate <=> 3-Oxopropanoate + L-Glutamate (R00908, EC 2.6.1.19). Catalysed by 4-aminobutyrate aminotransferase / (S)-3-amino-2-methylpropionate transaminase: abat.
* Propanoyl-CoA <=> (S)-Methylmalonyl-CoA. (S)-Methylmalonyl-CoA <=> Propanoyl-CoA + CO2 (R00923, EC 4.1.1.-). Catalysed by ethylmalonyl-CoA/methylmalonyl-CoA decarboxylase: echdc1 (103182298).
* Methylmalonate <=> (R)-Methylmalonyl-CoA. Methylmalonate + CoA + ATP <=> (R)-Methylmalonyl-CoA + AMP + Diphosphate (R03383, EC 6.2.1.-). Catalysed by malonyl-CoA/methylmalonyl-CoA synthetase: acsf3 (103188085).
* Propanoyl-CoA <=> 2-Methylacetoacetyl-CoA. Propanoyl-CoA + Acetyl-CoA <=> CoA + 2-Methylacetoacetyl-CoA (R00927, EC 2.3.1.16). Catalysed by acetyl-CoA acyltransferase 2: acaa2; acetyl-CoA acyltransferase: hadhb; acetyl-CoA acyltransferase 1: acaa1.
* Propanoyl-CoA <=> Enzyme N6-(S-propyldihydrolipoyl)lysine. Propanoyl-CoA + Enzyme N6-(dihydrolipoyl)lysine <=> CoA + Enzyme N6-(S-propyldihydrolipoyl)lysine (R10998, EC 2.3.1.168). Catalysed by 2-oxoisovalerate dehydrogenase E2 component (dihydrolipoyl transacylase): dbt.
* L-Glutamate <=> L-Glutamine. L-Glutamine + H2O <=> L-Glutamate + Ammonia (R00256, EC 3.5.1.2, 6.3.5.5). Catalysed by glutaminase: glsb (103176540), 103191067; carbamoyl-phosphate synthase / aspartate carbamoyltransferase / dihydroorotase: cad.
* 2-Oxoglutaramate <=> 2-Oxoglutarate. 2-Oxoglutaramate + H2O <=> 2-Oxoglutarate + Ammonia (R00269, EC 3.5.1.3). Catalysed by omega-amidase: nit2 (103180101), 121852143.
* 2-Oxoglutarate <=> L-Glutamate. L-Glutamate + NAD+ + H2O <=> 2-Oxoglutarate + Ammonia + NADH + H+ (R00243, EC 1.4.1.3). Catalysed by glutamate dehydrogenase (NAD(P)+): 103182301.
* Glycine + 2-Oxoglutarate <=> Glyoxylate + L-Glutamate. Glycine + H2O + Oxygen <=> Glyoxylate + Ammonia + Hydrogen peroxide (R00366, EC 1.4.3.3). Catalysed by D-amino-acid oxidase: dao (103184038).
* Glyoxylate <=> Glycolate. Glycolate + NADP+ <=> Glyoxylate + NADPH + H+ (R00465, EC 1.1.1.79). Catalysed by glyoxylate/hydroxypyruvate reductase: 103182154.
* Glyoxylate <=> (4R)-4-Hydroxy-2-oxoglutarate. (4R)-4-Hydroxy-2-oxoglutarate <=> Pyruvate + Glyoxylate (R00471, EC 4.1.3.16). Catalysed by 4-hydroxy-2-oxoglutarate aldolase: hoga1 (103172525).
* (4R)-4-Hydroxy-2-oxoglutarate <=> L-erythro-4-Hydroxyglutamate. L-erythro-4-Hydroxyglutamate + 2-Oxoglutarate <=> (4R)-4-Hydroxy-2-oxoglutarate + L-Glutamate (R05052, EC 2.6.1.1). Catalysed by aspartate aminotransferase, cytoplasmic: got1; aspartate aminotransferase, mitochondrial: got2a.
* L-Serine + Glyoxylate <=> Glycine + Hydroxypyruvate. L-Serine + Pyruvate <=> Hydroxypyruvate + L-Alanine (R00585, EC 2.6.1.51). Catalysed by alanine-glyoxylate transaminase / serine-glyoxylate transaminase / serine-pyruvate transaminase: 103188322.
* Pyridoxine <=> Pyridoxine phosphate. ATP + Pyridoxine <=> ADP + Pyridoxine phosphate (R01909, EC 2.7.1.35). Catalysed by pyridoxine kinase: pdxka (103185180).
* Pyridoxine <=> Pyridoxine phosphate. Pyridoxine + Orthophosphate <=> Pyridoxine phosphate + H2O (R01911, EC 3.1.3.74). Catalysed by pyridoxal phosphate phosphatase PHOSPHO2: phospho2 (103176439).
* Hydroxypyruvate <=> 2-Hydroxy-3-oxopropanoate (R01394, EC 5.3.1.22). Catalysed by hydroxypyruvate isomerase: hyi (103174613).
* Glycine <=> L-2-Amino-3-oxobutanoic acid. Acetyl-CoA + Glycine <=> CoA + L-2-Amino-3-oxobutanoic acid (R00371, EC 2.3.1.29). Catalysed by glycine C-acetyltransferase: gcat (103189248).
* Glycine <=> L-Threonine. L-Threonine <=> Glycine + Acetaldehyde (R00751, EC 4.1.2.48). Catalysed by threonine aldolase: tha1 (103175555).
* L-Threonine <=> L-2-Amino-3-oxobutanoic acid. L-Threonine + NAD+ <=> L-2-Amino-3-oxobutanoic acid + NADH + H+ (R01465, EC 1.1.1.103). Catalysed by threonine 3-dehydrogenase: tdh (103185786).
* L-Aspartate <=> N-Acetyl-L-aspartate. Acetyl-CoA + L-Aspartate <=> CoA + N-Acetyl-L-aspartate (R00487, EC 2.3.1.17). Catalysed by aspartate N-acetyltransferase: aspnat (103183111).
* L-Aspartate <=> N-Acetyl-L-aspartate. N-Acetyl-L-aspartate + H2O <=> Acetate + L-Aspartate (R00488, EC 3.5.1.15). Catalysed by aspartoacylase: aspa (103183308).
* D-Aspartate <=> Oxaloacetate. D-Aspartate + H2O + Oxygen <=> Oxaloacetate + Ammonia + Hydrogen peroxide (R00359, EC 1.4.3.1). Catalysed by D-aspartate oxidase: ddo (103178961).
* Acetate <=> Acetyl adenylate. ATP + Acetate <=> Diphosphate + Acetyl adenylate (R00316, EC 6.2.1.1). Catalysed by acetyl-CoA synthetase: 103172082, 103179202, acss2l, 103186798.
* Acetyl adenylate <=> Acetyl-CoA. Acetyl adenylate + CoA <=> AMP + Acetyl-CoA (R00236, EC 6.2.1.1). Catalysed by acetyl-CoA synthetase: 103172082, 103179202, acss2l, 103186798.
* Acetaldehyde <=> Acetate. Acetaldehyde + NAD+ + H2O <=> Acetate + NADH + H+ (R00710, EC 1.2.1.3). Catalysed by aldehyde dehydrogenase (NAD+): 103184053, 103186924, aldh16a1; aldehyde dehydrogenase family 9 member A1: aldh9a1a.1; aldehyde dehydrogenase family 7 member A1: aldh7a1.
* Pyruvate <=> (R)-Lactate. (R)-Lactate + 2 Ferricytochrome c <=> Pyruvate + 2 Ferrocytochrome c + 2 H+ (R00197, EC 1.1.2.4). Catalysed by D-lactate dehydrogenase (cytochrome): ldhd (103187894).
* Acetyl phosphate <=> Acetate. Acetyl phosphate + H2O <=> Acetate + Orthophosphate (R00317, EC 3.6.1.7). Catalysed by acylphosphatase: acyp1 (103174395), 103177978.
* Pyruvate <=> Acetyl-CoA. Pyruvate + CoA + NAD+ <=> Acetyl-CoA + CO2 + NADH + H+ (R00209, EC 1.2.1.104). Catalysed by pyruvate dehydrogenase E1 component subunit alpha: pdha1 (103177504); pyruvate dehydrogenase E1 component subunit beta: pdhb (103190042); dihydrolipoyl dehydrogenase: dldh; pyruvate dehydrogenase E2 component (dihydrolipoyllysine-residue acetyltransferase): dlat (103191583).
* Pyruvate <=> (S)-Lactate. (S)-Lactate + NAD+ <=> Pyruvate + NADH + H+ (R00703, EC 1.1.1.27). Catalysed by L-lactate dehydrogenase: 103174835, 103175008, ldhb (103181069).
* Pyruvate <=> L-Cysteine. L-Cysteine + H2O <=> Hydrogen sulfide + Pyruvate + Ammonia (R00782, EC 4.4.1.1, 4.4.1.13). Catalysed by kynurenine---oxoglutarate transaminase / cysteine-S-conjugate beta-lyase / glutamine---phenylpyruvate transaminase: kyat1, 103174679; cystathionine gamma-lyase: cth.
* L-Cystine <=> Thiocysteine. L-Cystine + H2O <=> Pyruvate + Ammonia + Thiocysteine (R02408, EC 4.4.1.1, 4.4.1.13). Catalysed by kynurenine---oxoglutarate transaminase / cysteine-S-conjugate beta-lyase / glutamine---phenylpyruvate transaminase: kyat1, 103174679; cystathionine gamma-lyase: cth.
* L-Cysteate <=> 3-Sulfopyruvate. L-Cysteate + 2-Oxoglutarate <=> 3-Sulfopyruvate + L-Glutamate (R02433, EC 2.6.1.1). Catalysed by aspartate aminotransferase, cytoplasmic: got1; aspartate aminotransferase, mitochondrial: got2a.
* Pyruvate <=> Mercaptopyruvate. Mercaptopyruvate + Thioredoxin <=> Hydrogen sulfide + Pyruvate + Thioredoxin disulfide (R03105, EC 2.8.1.2). Catalysed by thiosulfate/3-mercaptopyruvate sulfurtransferase: mpst (103189773).
* Mercaptopyruvate <=> L-Cysteine. L-Cysteine + 2-Oxoglutarate <=> Mercaptopyruvate + L-Glutamate (R00895, EC 2.6.1.3). Catalysed by cysteine transaminase: cisd1 (103180914).
* 3-Sulfinylpyruvate <=> 3-Sulfino-L-alanine. 3-Sulfino-L-alanine + 2-Oxoglutarate <=> 3-Sulfinylpyruvate + L-Glutamate (R02619, EC 2.6.1.1). Catalysed by aspartate aminotransferase, cytoplasmic: got1; aspartate aminotransferase, mitochondrial: got2a.
* 3-Sulfino-L-alanine <=> L-Cysteine. L-Cysteine + Oxygen <=> 3-Sulfino-L-alanine (R00893, EC 1.13.11.20). Catalysed by cysteine dioxygenase: cdo1 (103181130), 103183545.
* L-Cysteine + [Enzyme]-cysteine <=> [Enzyme]-S-sulfanylcysteine. [Enzyme]-cysteine + L-Cysteine <=> [Enzyme]-S-sulfanylcysteine + L-Alanine (R07460, EC 2.8.1.7). Catalysed by cysteine desulfurase: nfs1 (103188635).
* 3-Sulfino-L-alanine <=> Hypotaurine. 3-Sulfino-L-alanine <=> Hypotaurine + CO2 (R02466, EC 4.1.1.15, 4.1.1.29). Catalysed by glutamate decarboxylase: 103171634, 103176432, gad2; sulfinoalanine decarboxylase / aspartate 1-decarboxylase: 103176263, csad.
* Taurine <=> L-Cysteate. L-Cysteate <=> Taurine + CO2 (R01682, EC 4.1.1.15, 4.1.1.29). Catalysed by glutamate decarboxylase: 103171634, 103176432, gad2; sulfinoalanine decarboxylase / aspartate 1-decarboxylase: 103176263, csad.
* Hypotaurine <=> Taurine. Hypotaurine + NADPH + H+ + Oxygen <=> Taurine + NADP+ + H2O (R12959, EC 1.8.1.-). Catalysed by dimethylaniline monooxygenase (N-oxide forming) / hypotaurine monooxygenase: 103180025, 103180026.
* Mercaptopyruvate <=> L-Cysteine. L-Cysteine + 2-Oxoglutarate <=> Mercaptopyruvate + Glutamate (R00896, EC 2.6.1.1). Catalysed by aspartate aminotransferase, cytoplasmic: got1; aspartate aminotransferase, mitochondrial: got2a.
* Phosphoenolpyruvate <=> Pyruvate. Nucleoside triphosphate + Pyruvate <=> NDP + Phosphoenolpyruvate (R02320, EC 2.7.1.40). Catalysed by pyruvate kinase: pkma.
* 2-Oxoglutarate <=> Succinyl-CoA. 2-Oxoglutarate + CoA + NAD+ <=> Succinyl-CoA + CO2 + NADH + H+ (R08549, EC 1.2.1.105). Catalysed by 2-oxoglutarate dehydrogenase E1 component: 103181704, 103187816; dihydrolipoyl dehydrogenase: dldh; 2-oxoglutarate dehydrogenase E2 component (dihydrolipoamide succinyltransferase): dlst.
* D-Glutamate <=> D-Glutamine. D-Glutamine + H2O <=> D-Glutamate + Ammonia (R01579, EC 3.5.1.2). Catalysed by glutaminase: glsb, 103191067.
* D-Glutamate <=> 5-Oxo-D-proline. D-Glutamate <=> 5-Oxo-D-proline + H2O (R01583, EC 4.2.1.48). Catalysed by D-glutamate cyclase: dglucy (103189663).
* trans,trans-Farnesyl diphosphate <=> Squalene. 2 trans,trans-Farnesyl diphosphate + NADPH + H+ <=> Squalene + 2 Diphosphate + NADP+ (R06223, EC 2.5.1.21). Catalysed by farnesyl-diphosphate farnesyltransferase: fdft1.
* Lanosterol <=> 4,4-Dimethyl-5alpha-cholesta-8,14,24-trien-3beta-ol. Lanosterol + 6 Reduced ferredoxin + 6 H+ + 3 Oxygen <=> 4,4-Dimethyl-5alpha-cholesta-8,14,24-trien-3beta-ol + Formate + 6 Oxidized ferredoxin + 4 H2O (R12323, EC 1.14.15.36). Catalysed by sterol 14alpha-demethylase: cyp51a1.
* Desmosterol <=> Cholesterol. Cholesterol + NADP+ <=> Desmosterol + H+ + NADPH (R01457, EC 1.3.1.72). Catalysed by Delta24-sterol reductase: dhcr24.
* 7-Dehydrodesmosterol <=> 7-Dehydrocholesterol. 7-Dehydrodesmosterol + NADPH + H+ <=> 7-Dehydrocholesterol + NADP+ (R07507, EC 1.3.1.72). Catalysed by Delta24-sterol reductase: dhcr24.
* Lathosterol <=> 5alpha-Cholesta-7,24-dien-3beta-ol. Lathosterol + NADP+ <=> 5alpha-Cholesta-7,24-dien-3beta-ol + NADPH + H+ (R05703, EC 1.3.1.72). Catalysed by Delta24-sterol reductase: dhcr24.
* 2-Methylpropanoyl-CoA <=> 2-Methylprop-2-enoyl-CoA. 2-Methylpropanoyl-CoA + Acceptor <=> 2-Methylprop-2-enoyl-CoA + Reduced acceptor (R02661, EC 1.3.8.1, 1.3.8.5, 1.3.8.7, 1.3.99.-). Catalysed by butyryl-CoA dehydrogenase: acads; acyl-CoA dehydrogenase: acadm; short-chain 2-methylacyl-CoA dehydrogenase: acadsb; isobutyryl-CoA dehydrogenase: acad8 (103180256).
* 2-Methylprop-2-enoyl-CoA <=> (S)-3-Hydroxyisobutyryl-CoA. 2-Methylprop-2-enoyl-CoA + H2O <=> (S)-3-Hydroxyisobutyryl-CoA (R04224, EC 4.2.1.17). Catalysed by enoyl-CoA hydratase: echs1; enoyl-CoA hydratase / long-chain 3-hydroxyacyl-CoA dehydrogenase: 103183149.
* (S)-3-Hydroxyisobutyryl-CoA <=> (S)-3-Hydroxyisobutyrate. (S)-3-Hydroxyisobutyryl-CoA + H2O <=> CoA + (S)-3-Hydroxyisobutyrate (R05064, EC 3.1.2.4). Catalysed by 3-hydroxyisobutyryl-CoA hydrolase: hibch.
* (S)-3-Hydroxyisobutyrate <=> (S)-Methylmalonate semialdehyde. (S)-3-Hydroxyisobutyrate + NAD+ <=> (S)-Methylmalonate semialdehyde + NADH + H+ (R05066, EC 1.1.1.31). Catalysed by 3-hydroxyisobutyrate dehydrogenase: hibadhb (103183161).
* (S)-Methylmalonate semialdehyde <=> Propanoyl-CoA. (S)-Methylmalonate semialdehyde + CoA + NAD+ <=> Propanoyl-CoA + CO2 + NADH + H+ (R00935, EC 1.2.1.27). Catalysed by malonate-semialdehyde dehydrogenase (acetylating) / methylmalonate-semialdehyde dehydrogenase: aldh6a1.
* (S)-Methylmalonate semialdehyde <=> Methylmalonate. (S)-Methylmalonate semialdehyde + NAD+ + H2O <=> Methylmalonate + NADH + H+ (R03869, EC 1.2.1.3). Catalysed by aldehyde dehydrogenase (NAD+): 103184053, 103186924, aldh16a1; aldehyde dehydrogenase family 9 member A1: aldh9a1a.1; aldehyde dehydrogenase family 7 member A1: aldh7a1.
* (S)-Methylmalonate semialdehyde <=> L-3-Aminoisobutanoate. L-3-Aminoisobutanoate + 2-Oxoglutarate <=> (S)-Methylmalonate semialdehyde + L-Glutamate (R04188, EC 2.6.1.22). Catalysed by 4-aminobutyrate aminotransferase / (S)-3-amino-2-methylpropionate transaminase: abat.
* 2-Methylpropanoyl-CoA <=> [Dihydrolipoyllysine-residue (2-methylpropanoyl)transferase] S-(2-methylpropanoyl)dihydrolipoyllysine. 2-Methylpropanoyl-CoA + Enzyme N6-(dihydrolipoyl)lysine <=> CoA + [Dihydrolipoyllysine-residue (2-methylpropanoyl)transferase] S-(2-methylpropanoyl)dihydrolipoyllysine (R02662, EC 2.3.1.168). Catalysed by 2-oxoisovalerate dehydrogenase E2 component (dihydrolipoyl transacylase): dbt.
* (9Z,12Z,15Z)-Octadecatrienoic acid <=> Phosphatidylcholine. Phosphatidylcholine + H2O <=> 1-Acyl-sn-glycero-3-phosphocholine + (9Z,12Z,15Z)-Octadecatrienoic acid (R07859, EC 3.1.1.4). Catalysed by secretory phospholipase A2: pla2g12a (103172023), 103180664, pla2g12b (103181259), 103182661, 103188674, 103188680, pla2g1b (103189864), 103190668; phospholipase B1, membrane-associated: si:dkey-177p2.18 (103187376); cytosolic phospholipase A2: 103179984, 103189875; HRAS-like suppressor 3: 103171704.
* Phosphatidylcholine <=> Phosphatidate. Phosphatidylcholine + H2O <=> Phosphatidate + Choline (R01310, EC 3.1.4.4). Catalysed by phospholipase D1/2: 103189334, 103190576; phospholipase D3/4: 103175282.
* Phosphatidylcholine <=> Phosphatidylserine. Phosphatidylcholine + L-Serine <=> Phosphatidylserine + Choline (R07377). Catalysed by phosphatidylserine synthase 1: ptdss1b (103175125).
* (9Z,12Z,15Z)-Octadecatrienoic acid <=> Phosphatidylcholine. Phosphatidylcholine + H2O <=> 2-Acyl-sn-glycero-3-phosphocholine + (9Z,12Z,15Z)-Octadecatrienoic acid (R07860, EC 3.1.1.32). Catalysed by HRAS-like suppressor 3: 103171704.
* Phenylpyruvate <=> 2-Hydroxyphenylacetate. Phenylpyruvate + Oxygen <=> 2-Hydroxyphenylacetate + CO2 (R01372, EC 1.13.11.27). Catalysed by 4-hydroxyphenylpyruvate dioxygenase: hpda.
* L-Phenylalanine <=> Phenethylamine. L-Phenylalanine <=> Phenethylamine + CO2 (R00699, EC 4.1.1.28). Catalysed by aromatic-L-amino-acid/L-tryptophan decarboxylase: ddc.
* L-Phenylalanine <=> L-Tyrosine. Tetrahydrobiopterin + L-Phenylalanine + Oxygen <=> Dihydrobiopterin + L-Tyrosine + H2O (R01795, EC 1.14.16.1). Catalysed by phenylalanine-4-hydroxylase: pah (103179867).
* L-Tyrosine + 3,4-Dihydroxy-L-phenylalanine <=> Dopaquinone. 3,4-Dihydroxy-L-phenylalanine + L-Tyrosine + Oxygen <=> Dopaquinone + 3,4-Dihydroxy-L-phenylalanine + H2O (R02078, EC 1.14.18.1). Catalysed by tyrosinase: tyr.
* 4-Coumaryl alcohol <=> p-Hydroxyphenyl lignin (R04007, EC 1.11.1.7). Catalysed by peroxiredoxin 6: 103180009, 103180010.
* Coniferyl alcohol <=> Guaiacyl lignin (R02596, EC 1.11.1.7). Catalysed by peroxiredoxin 6: 103180009, 103180010.
* Sinapyl alcohol <=> Syringyl lignin (R03919, EC 1.11.1.7). Catalysed by peroxiredoxin 6: 103180009, 103180010.
* cis-Aconitate <=> Itaconate. cis-Aconitate <=> Itaconate + CO2 (R02243, EC 4.1.1.6). Catalysed by aconitate decarboxylase: irg1l (103177413).
* Citrate <=> beta-Citryl-L-glutamate. ATP + Citrate + L-Glutamate <=> ADP + Orthophosphate + beta-Citryl-L-glutamate (R10677, EC 6.3.1.17). Catalysed by beta-citrylglutamate/N-acetylaspartylglutamate synthase: rimkla (103190080).
* 3-Phospho-D-glyceroyl phosphate <=> 2,3-Bisphospho-D-glycerate (R01662, EC 5.4.2.4). Catalysed by bisphosphoglycerate/phosphoglycerate mutase: bpgm.
* 2,3-Bisphospho-D-glycerate <=> 3-Phospho-D-glycerate. 2,3-Bisphospho-D-glycerate + Protein histidine <=> 3-Phospho-D-glycerate + Protein N(tau)-phospho-L-histidine (R01516, EC 5.4.2.11). Catalysed by bisphosphoglycerate/phosphoglycerate mutase: bpgm.
* 2,3-Bisphospho-D-glycerate <=> 2-Phospho-D-glycerate. 2,3-Bisphospho-D-glycerate + H2O <=> 2-Phospho-D-glycerate + Orthophosphate (R09532, EC 3.1.3.80). Catalysed by multiple inositol-polyphosphate phosphatase / 2,3-bisphosphoglycerate 3-phosphatase: minpp1b (103180855).
* D-Ribulose 5-phosphate <=> D-Ribulose. ATP + D-Ribulose <=> ADP + D-Ribulose 5-phosphate (R01526, EC 2.7.1.47). Catalysed by D-ribulokinase: fggy (103185278).
* GTP <=> GMP. GTP + H2O <=> GMP + Diphosphate (R00426, EC 3.6.1.9). Catalysed by ectonucleotide pyrophosphatase/phosphodiesterase family member 1/3: 103182285, 103182286.
* GMP <=> GDP. GDP + H2O <=> GMP + Orthophosphate (R00328, EC 3.6.1.5, 3.6.1.6). Catalysed by apyrase: 103181555, 103181556, 103181557, 103182999, 103183097, 103183098, entpd1; ectonucleoside triphosphate diphosphohydrolase 5/6: entpd6 (103179204), entpd5a (103186794); soluble calcium-activated nucleotidase 1: cant1a (103175547); ectonucleoside triphosphate diphosphohydrolase 4: 103188915, entpd4 (103191300).
* GDP <=> GTP. GTP + H2O <=> GDP + Orthophosphate (R00335, EC 3.6.1.5). Catalysed by apyrase: 103181555, 103181556, 103181557, 103182999, 103183097, 103183098, entpd1.
* Guanosine 3',5'-bis(diphosphate) <=> GDP. Guanosine 3',5'-bis(diphosphate) + H2O <=> GDP + Diphosphate (R00336, EC 3.1.7.2). Catalysed by guanosine-3',5'-bis(diphosphate) 3'-pyrophosphohydrolase: hddc3 (103188503).
* GDP <=> GTP. GTP + Pyruvate <=> GDP + Phosphoenolpyruvate (R00430, EC 2.7.1.40). Catalysed by pyruvate kinase: pkma.
* GTP <=> 3',5'-Cyclic GMP. GTP <=> 3',5'-Cyclic GMP + Diphosphate (R00434, EC 4.6.1.1, 4.6.1.2). Catalysed by guanylate cyclase, other: 103173806, 103177390; adenylate cyclase 1: 103187011; adenylate cyclase 2: 103183192; adenylate cyclase 5: adcy5 (103189036); adenylate cyclase 7: adcy7 (103176081); adenylate cyclase 8: adcy8 (103183440); adenylate cyclase 9: adcy9a (103178726); adenylate cyclase 10: 103176565; guanylate cyclase soluble subunit alpha: gucy1a2 (103185780), gucy1a1 (103187183); guanylate cyclase soluble subunit beta: gucy1b1 (103187184), 103187614, 121849600, 121850339; heat-stable enterotoxin receptor: 103172259; guanylate cyclase 2F: 103179559; atrial natriuretic peptide receptor 2: 103174800, 103181010, 103187223; guanylate cyclase 2G: gucy2g (103186579).
